Pathway: Fluorobenzoate degradation - Mycobacterium tuberculosis variant bovis BCG Pasteur 1173P2
KEGG pathway mbb00364
Organism: Mycobacterium tuberculosis variant bovis BCG Pasteur 1173P2 (Prokaryotes > Bacteria > Actinomycetota > Mycobacterium)
The steps and any description are KEGG's general ones. This genome's genes are matched to them by orthology.
Class: Metabolism > Xenobiotics biodegradation and metabolism

Reactions:
  5-Fluoromuconolactone => 2-Maleylacetate. 5-Fluoromuconolactone + H2O <=> 2-Maleylacetate + Hydrofluoric acid (R08120, EC 3.1.1.45). Catalysed by carboxymethylenebutenolidase: BCG_2073, BCG_2782.
  4-Fluoromuconolactone => 2-Maleylacetate. 4-Fluoromuconolactone + H2O <=> 2-Maleylacetate + Hydrofluoric acid (R08121, EC 3.1.1.45). Catalysed by carboxymethylenebutenolidase: BCG_2073, BCG_2782.
